One subsystem of Pseudomonas_SEED_model (YongNie-PKU/GSMM-models), a genome-scale metabolic model of an organism or community that the file does not name: 3 reactions and 4 genes.
The model file names no subsystems; reactions are grouped by the subsystem or pathway that their identifiers have in BiGG, VMH, KEGG or MetaCyc, so a group may be only a fragment of its pathway.

1. 5,6-dihydro-5-fluorouracil amidohydrolase, EC 3.5.2.2
   H2O + 5-Fluorodihydrouracil <=> H+ + 2-Fluoro-3-ureidopropionic acid  (cytosol_0)
   Genes: QKJ35353.1 or QKJ35950.1

2. 5 fluorouridine monophosphate diphosphate phospho alpha D ribosyl transferase, EC 2.4.2.10
   PRPP + 5-FU <=> PPi + 5-Fluorouridine monophosphate  (cytosol_0)
   Genes: QKJ35192.1

3. 5'-deoxy-5-fluorocytidine aminohydrolase, EC 3.5.4.5
   H2O + H+ + 5'-Deoxy-5-fluorocytidine <=> NH3 + Doxifluridine  (cytosol_0)
   Genes: QKJ35271.1

Genes: QKJ35353.1, QKJ35950.1, QKJ35192.1, QKJ35271.1

Subsystem: Drug metabolism - other enzymes